blankName (saracardoso/Metabolic_Models): Purine metabolism
Organism: Homo sapiens
104 reactions and 138 genes.

1. MAR03998, EC 3.6.1.5, 3.6.1.6
   ADP + H2O -> AMP + H+ + Pi  (cytosol)
   Genes: ENTPD2 or ENTPD1 or ENTPD3 or CANT1 or ENTPD5 or ENTPD8 or ENTPD4 or ENTPD6
   Evidence: PMID 11278936
   Rhea 61437, 61436; KEGG R00122; MetaNetX MNXR96129 Closed in the default model.

2. MAR04000, EC 4.6.1.1, 4.6.1.2
   ATP -> cAMP + PPi  (cytosol)
   Genes: (GUCY1B1 and GUCY1A1) or GUCY2C or ADCY2 or GUCY2F or ADCY7 or ADCY4 or GUCY2D or ADCY3 or ADCY10 or GUCY1A2 or ADCY8 or NPR2 or ADCY9 or ADCY1 or NPR1 or ADCY5 or ADCY6
   Evidence: PMID 10966920, 15659711
   KEGG R00089; MetaNetX MNXR95444

3. MAR04014, EC 3.1.4.17
   cAMP + H2O -> AMP + H+  (cytosol)
   Genes: PDE4A or PDE8A or PDE6C or PDE4C or PDE10A or PDE8B or PDE4D or PDE1A or PDE1B or PDE11A or PDE6A or PDE6B or IL18BP or PDE5A or PDE6H or PDE3B or PDE1C or PDE6D or PDE9A or PDE7B or PDE3A or PDE4B or PDE6G or PDE2A or PDE7A
   Evidence: PMID 10441464, 11368177, 14604994, 17324123, 3007144
   KEGG R00191; MetaNetX MNXR95886 Closed in the default model.

4. MAR04002, EC 2.7.4.3
   2 ADP -> AMP + ATP  (cytosol)
   Genes: AK2 or AK6 or AK1 or AK7 or AK3 or AK5 or AK9 or AK4 or AK8 or TAF9
   Evidence: PMID 16798851, 1969292, 211388, 6182143, 6244157
   Rhea 12976, 12973; KEGG R00127; MetaNetX MNXR95450 Closed in the default model.

5. MAR04004, EC 2.7.4.3
   2 ADP -> AMP + ATP  (mitochondria)
   Genes: AK2 or AK6 or AK1 or AK7 or AK3 or AK5 or AK9 or AK4 or AK8 or TAF9
   Evidence: PMID 16798851, 1969292, 211388, 6182143, 6244157
   Rhea 12976, 12973; KEGG R00127; MetaNetX MNXR95450 Closed in the default model.

6. MAR04010, EC 3.1.3.5
   AMP + H2O -> adenosine + Pi  (cytosol)
   Genes: ACP3 or NT5C2 or NT5C1A or NT5C3A or NT5C or NT5E or NT5C3B or RBAK or NT5C1B or NT5M or NT5C1B-RDH14
   Evidence: PMID 1550832
   Rhea 29376, 29375; KEGG R00183; MetaNetX MNXR102037 Closed in the default model.

7. MAR04012, EC 2.7.1.20, 2.7.1.74
   adenosine + ATP -> ADP + AMP + H+  (cytosol)
   Genes: ADK or DCK
   Evidence: PMID 132087, 3030413, 6315069
   Rhea 20825, 20824; KEGG R00185; MetaNetX MNXR95456 Closed in the default model.

8. MAR04481, EC 3.5.4.4
   adenosine + H2O -> inosine + NH3  (cytosol)
   Genes: ADA2 or ADA
   Evidence: PMID 15016824
   KEGG R01560; MetaNetX MNXR95432 Closed in the default model.

9. MAR04574, EC 2.4.2.1
   inosine + Pi <-> hypoxanthine + ribose-1-phosphate  (cytosol)
   Genes: PNP
   Evidence: PMID 2301, 37803
   KEGG R01863; MetaNetX MNXR103347

10. MAR04418, EC 2.4.2.8
   IMP + PPi <-> hypoxanthine + PRPP  (cytosol)
   Genes: HPRT1
   Evidence: PMID 16861950
   KEGG R01132; MetaNetX MNXR100752

11. MAR04519, EC 1.17.1.4
   H2O + hypoxanthine + NAD+ -> H+ + NADH + xanthine  (cytosol)
   Genes: XDH
   Evidence: PMID 2713424, 8248161
   Rhea 24671, 24670; KEGG R01768; MetaNetX MNXR100747 Closed in the default model.

12. MAR04646, EC 1.17.1.4
   H2O + NAD+ + xanthine -> H+ + NADH + urate  (cytosol)
   Genes: XDH
   Evidence: PMID 11246119, 12632927
   Rhea 16670, 16669; KEGG R02103; MetaNetX MNXR105225

13. MAR06602, EC 1.11.1.7
   H2O2 + urate -> alloxan + 2 H+ + urea  (cytosol)
   Genes: PRDX6 or EPX or PXDN or PXDNL or LPO
   Evidence: PMID 10600166
   MetaNetX MNXR103755 Closed in the default model.

14. MAR06605
   H2O + urate radical <-> hydroxide + urate  (cytosol)
   Evidence: PMID 8325534

15. MAR06606
   ascorbate + urate radical <-> monodehydroascorbate + urate  (cytosol)
   Evidence: PMID 8325534

16. MAR06611, EC 1.7.3.3
   H2O + O2 + urate <-> 5-hydroxyisourate + H2O2  (cytosol)
   Rhea 21371, 21368; KEGG R02106; MetaNetX MNXR105144

17. MAR06610
   5-hydroxyisourate + H2O -> allantoin + CO2  (cytosol)
   Evidence: PMID 8248161, 11342423

18. RE2591C, EC 2.5.1.18
   urate -> H+ + urate radical  (cytosol)
   Evidence: PMID 8325534 Closed in the default model.

19. MAR06607
   H2O + urate radical -> hydroxyl radical + urate  (cytosol) Closed in the default model.

20. MAR04649, EC 1.17.3.2
   H2O + O2 + xanthine -> H2O2 + urate  (cytosol)
   Genes: XDH
   Evidence: PMID 16087479, 1643670, 16756494, 18600557, 8343533
   Rhea 21133, 21132; KEGG R02107; MetaNetX MNXR105228 Closed in the default model.

21. MAR04663, EC 2.4.2.1
   Pi + xanthosine <-> ribose-1-phosphate + xanthine  (cytosol)
   Genes: PNP
   Evidence: PMID 2301, 37803
   KEGG R02297; MetaNetX MNXR103349

22. MAR04651, EC 2.4.2.15, 2.4.2.1
   guanosine + Pi <-> guanine + ribose-1-phosphate  (cytosol)
   Genes: PNP
   Evidence: PMID 2301, 37803
   KEGG R02147; MetaNetX MNXR103345

23. MAR04452, EC 2.4.2.8
   GMP + PPi <-> guanine + PRPP  (cytosol)
   Genes: HPRT1
   Evidence: PMID 15178494, 17081813, 7402756
   KEGG R01229; MetaNetX MNXR100409

24. MAR04518, EC 3.5.4.3
   guanine + H2O -> NH3 + xanthine  (cytosol)
   Genes: GDA
   Evidence: PMID 10348987, 14342518, 16742482, 4821397, 4822729, 950009
   KEGG R01676; MetaNetX MNXR100464 Closed in the default model.

25. MAR04664, EC 2.4.2.22
   PRPP + xanthine -> PPi + xanthosine-5-phosphate  (cytosol)
   Genes: HPRT1
   KEGG R02142

26. MAR04046, EC 6.3.5.2
   ATP + glutamine + H2O + xanthosine-5-phosphate -> AMP + glutamate + GMP + 2 H+ + PPi  (cytosol)
   Genes: GMPS
   Evidence: PMID 3436958, 6260205, 8089153
   Rhea 11681, 11680; KEGG R01231; MetaNetX MNXR100384

27. MAR04020, EC 2.7.4.8
   ADP + GDP <-> ATP + GMP  (cytosol)
   Genes: GUK1
   Evidence: PMID 8663313
   Rhea 20783, 20780; KEGG R00332; MetaNetX MNXR100144

28. MAR04419, EC 1.7.1.7
   GMP + H+ + NADPH -> IMP + NADP+ + NH3  (cytosol)
   Genes: GMPR2 or GMPR
   Evidence: PMID 12009299, 12669231
   KEGG R01134; MetaNetX MNXR100382 Closed in the default model.

29. MAR04038, EC 3.5.4.10
   FAICAR <-> H2O + IMP  (cytosol)
   Genes: ATIC
   Evidence: PMID 8567683, 9332377
   KEGG R01127; MetaNetX MNXR100783

30. MAR04040, EC 1.1.1.205
   H2O + IMP + NAD+ -> H+ + NADH + xanthosine-5-phosphate  (cytosol)
   Genes: IMPDH1 or IMPDH2
   Evidence: PMID 4371273
   KEGG R01130; MetaNetX MNXR100830

31. MAR04453, EC 6.3.4.1
   ATP + NH3 + xanthosine-5-phosphate -> AMP + GMP + H+ + PPi  (cytosol)
   Genes: GMPS
   Evidence: PMID 6260205, 6698284, 7559506, 7706277, 8089153
   KEGG R01230; MetaNetX MNXR100383

32. MAR04449, EC 3.1.3.5
   GMP + H2O -> guanosine + Pi  (cytosol)
   Genes: ACP3 or NT5C2 or NT5C1A or NT5C3A or NT5C or NT5E or NT5C3B or RBAK or NT5C1B or NT5M or NT5C1B-RDH14
   Evidence: PMID 10899995
   Rhea 27715, 27714; KEGG R01227; MetaNetX MNXR100381 Closed in the default model.

33. MAR04705, EC 3.1.3.5
   H2O + xanthosine-5-phosphate -> Pi + xanthosine  (cytosol)
   Genes: ACP3 or NT5C2 or NT5C1A or NT5C3A or NT5C or NT5E or NT5C3B or RBAK or NT5C1B or NT5M or NT5C1B-RDH14
   Evidence: PMID 11690631, 17405878, 6284244, 7999131
   KEGG R02719; MetaNetX MNXR102029 Closed in the default model.

34. MAR04042, EC 6.3.4.4
   aspartate + GTP + IMP -> adenylosuccinate + GDP + 2 H+ + Pi  (cytosol)
   Genes: ADSS2 or ADSS1
   Evidence: PMID 1592113
   KEGG R01135; MetaNetX MNXR95495

35. MAR04412, EC 4.3.2.2
   AMP + fumarate <-> adenylosuccinate  (cytosol)
   Genes: TNRC6B or ADSL
   Evidence: PMID 1872474
   KEGG R01083; MetaNetX MNXR95493

36. MAR04417, EC 3.1.3.5
   H2O + IMP -> inosine + Pi  (cytosol)
   Genes: ACP3 or NT5C2 or NT5C1A or NT5C3A or NT5C or NT5E or NT5C3B or RBAK or NT5C1B or NT5M or NT5C1B-RDH14
   Evidence: PMID 11690631, 7999131
   Rhea 27719, 27718; KEGG R01126; MetaNetX MNXR102030 Closed in the default model.

37. Insosine Kinase
   ATP + inosine -> ADP + H+ + IMP  (cytosol)
   Rhea 21141, 21140; MetaNetX MNXR100845 Closed in the default model.

38. MAR04603, EC 2.4.2.1, 2.4.2.4
   2-deoxy-D-ribose-1-phosphate + guanine <-> deoxyguanosine + Pi  (cytosol)
   Genes: TYMP or PNP
   Evidence: PMID 2301, 37803
   KEGG R01969; MetaNetX MNXR103346

39. MAR04600, EC 2.7.1.113
   ATP + deoxyguanosine -> ADP + dGMP + H+  (cytosol)
   Genes: DGUOK
   Evidence: PMID 15748706
   KEGG R01967; MetaNetX MNXR97323

40. MAR04602, EC 3.1.3.5
   dGMP + H2O -> deoxyguanosine + Pi  (cytosol)
   Genes: ACP3 or NT5C2 or NT5C1A or NT5C3A or NT5C or NT5E or NT5C3B or RBAK or NT5C1B or NT5M or NT5C1B-RDH14
   Evidence: PMID 11690631, 17405878, 6284244, 7999131
   KEGG R01968; MetaNetX MNXR102038

41. MAR05353, EC 2.7.4.8
   ADP + dGDP <-> ATP + dGMP  (cytosol)
   Genes: GUK1
   Evidence: PMID 164875, 211390, 3024975, 4307347, 5552394
   Rhea 12700, 12697; KEGG R02090; MetaNetX MNXR97320

42. MAR04085, EC 2.4.2.7
   AMP + PPi <-> adenine + PRPP  (cytosol)
   Genes: APRT
   Evidence: PMID 6778226, 692402
   Rhea 16612, 16609; KEGG R00190; MetaNetX MNXR95482

43. MAR04695, EC 2.4.2.1, 2.4.2.4
   2-deoxy-D-ribose-1-phosphate + adenine <-> deoxyadenosine + Pi  (cytosol)
   Genes: TYMP or PNP
   Evidence: PMID 2301, 37803
   KEGG R02557; MetaNetX MNXR103344

44. MAR04694, EC 3.5.4.4
   deoxyadenosine + H2O -> deoxyinosine + NH3  (cytosol)
   Genes: ADA2 or ADA
   Evidence: PMID 12381379, 4625871, 9388
   KEGG R02556; MetaNetX MNXR97076 Closed in the default model.

45. MAR04709, EC 2.4.2.1, 2.4.2.4
   2-deoxy-D-ribose-1-phosphate + hypoxanthine <-> deoxyinosine + Pi  (cytosol)
   Genes: TYMP or PNP
   Evidence: PMID 2301, 37803
   KEGG R02748; MetaNetX MNXR103348

46. MAR09797
   adenine + H2O -> hypoxanthine + NH3  (cytosol)
   KEGG R01244 Closed in the default model.

47. MAR04520, EC 1.17.3.2
   H2O + hypoxanthine + O2 -> H2O2 + xanthine  (cytosol)
   Genes: XDH
   Evidence: PMID 11993848, 1643670, 3010873, 8343533
   KEGG R01769; MetaNetX MNXR105229

48. MAR04406, EC 2.4.2.14
   glutamine + H2O + PRPP -> 5-phosphoribosylamine + glutamate + PPi  (cytosol)
   Genes: PPAT
   Evidence: PMID 447621, 8380692
   Rhea 14907, 14905; KEGG R01072; MetaNetX MNXR100287

49. MAR04799, EC 6.3.4.13
   5-phosphoribosylamine + ATP + glycine -> ADP + GAR + H+ + Pi  (cytosol)
   Genes: GART
   Evidence: PMID 8299947
   KEGG R04144; MetaNetX MNXR103139

50. Adenosine Kinase
   adenosine + GTP -> AMP + GDP + H+  (cytosol)
   Evidence: PMID 16816105, 17403938
   Rhea 52533, 52532; MetaNetX MNXR95457 Closed in the default model.

51. Adenosine Kinase
   adenosine + dGTP -> AMP + dGDP + H+  (cytosol)
   Evidence: PMID 16816105, 17403938
   Rhea 52537, 52536; MetaNetX MNXR95458 Closed in the default model.

52. MAR04573, EC 2.7.1.40
   dGDP + H+ + PEP -> dGTP + pyruvate  (cytosol)
   Genes: PKM or PKLR
   Evidence: PMID 1009117, 7154942
   Rhea 30793, 30791; KEGG R01858; MetaNetX MNXR95613 Closed in the default model.

53. MAR04570, EC 2.7.4.6
   ADP + dGTP -> ATP + dGDP  (cytosol)
   Genes: NME1-NME2 or NME3 or NME4 or NME5 or NME7 or NME6 or NME1 or NME2
   Evidence: PMID 11768308, 2546816, 2832402
   Rhea 27693, 27690; KEGG R01857; MetaNetX MNXR96118 Closed in the default model.

54. MAR04081, EC 3.1.3.5
   AMP + H2O -> adenosine + Pi  (extracellular)
   Genes: ACP3 or NT5C2 or NT5C1A or NT5C3A or NT5C or NT5E or NT5C3B or RBAK or NT5C1B or NT5M or NT5C1B-RDH14
   Evidence: PMID 1550832
   Rhea 29376, 29375; KEGG R00183; MetaNetX MNXR102037 Closed in the default model.

55. MAR04482, EC 3.5.4.4
   adenosine + H2O -> inosine + NH3  (extracellular)
   Genes: ADA2 or ADA
   Evidence: PMID 15016824
   KEGG R01560; MetaNetX MNXR95432 Closed in the default model.

56. MAR04082, EC 3.1.3.5
   AMP + H2O -> adenosine + Pi  (mitochondria)
   Genes: ACP3 or NT5C2 or NT5C1A or NT5C3A or NT5C or NT5E or NT5C3B or RBAK or NT5C1B or NT5M or NT5C1B-RDH14
   Evidence: PMID 1550832
   Rhea 29376, 29375; KEGG R00183; MetaNetX MNXR102037 Closed in the default model.

57. MAR04022, EC 4.6.1.1, 4.6.1.2
   GTP -> cGMP + PPi  (cytosol)
   Genes: (GUCY1B1 and GUCY1A1) or GUCY2C or ADCY2 or GUCY2F or ADCY7 or ADCY4 or GUCY2D or ADCY3 or ADCY10 or GUCY1A2 or ADCY8 or NPR2 or ADCY9 or ADCY1 or NPR1 or ADCY5 or ADCY6
   Evidence: PMID 11952099
   KEGG R00434; MetaNetX MNXR100463

58. MAR04048, EC 3.1.4.17, 3.1.4.35
   cGMP + H2O -> GMP + H+  (cytosol)
   Genes: PDE4A or PDE8A or PDE6C or PDE4C or PDE10A or PDE8B or PDE4D or PDE1A or PDE1B or PDE11A or PDE6A or PDE6B or IL18BP or PDE5A or PDE6H or PDE3B or PDE1C or PDE6D or PDE9A or PDE7B or PDE3A or PDE4B or PDE6G or PDE2A or PDE7A
   Evidence: PMID 14604994
   KEGG R01234; MetaNetX MNXR100078 Closed in the default model.

59. MAR04080, EC 3.5.4.17, 3.5.4.6
   AMP + H2O -> IMP + NH3  (cytosol)
   Genes: AMPD2 or AMPD1 or AMPD3
   Evidence: PMID 12482028, 7034783
   KEGG R00181; MetaNetX MNXR95824 Closed in the default model.

60. MAR04086, EC 2.4.2.7
   AMP + PPi <-> adenine + PRPP  (extracellular)
   Genes: APRT
   Evidence: PMID 6778226, 692402
   Rhea 16612, 16609; KEGG R00190; MetaNetX MNXR95482

61. MAR04134, EC 3.6.1.5, 3.6.1.6, 3.6.1.42
   GDP + H2O -> GMP + H+ + Pi  (extracellular)
   Genes: ENTPD2 or ENTPD1 or ENTPD3 or CANT1 or ENTPD5 or ENTPD8 or ENTPD4 or ENTPD6
   Evidence: PMID 8529670
   Rhea 22157, 22156; KEGG R00328; MetaNetX MNXR101928

62. MAR04450, EC 3.1.3.5
   GMP + H2O -> guanosine + Pi  (extracellular)
   Genes: ACP3 or NT5C2 or NT5C1A or NT5C3A or NT5C or NT5E or NT5C3B or RBAK or NT5C1B or NT5M or NT5C1B-RDH14
   Evidence: PMID 10899995
   Rhea 27715, 27714; KEGG R01227; MetaNetX MNXR100381

63. MAR04135, EC 2.7.4.8
   ADP + GDP <-> ATP + GMP  (mitochondria)
   Genes: GUK1
   Evidence: PMID 8663313
   Rhea 20783, 20780; KEGG R00332; MetaNetX MNXR100144

64. MAR04451, EC 2.7.1.73
   ADP + GMP + H+ -> ATP + guanosine  (mitochondria)
   Rhea 27712, 27710; KEGG R01228; MetaNetX MNXR100432

65. MAR04168, EC 3.6.1.19, 3.6.1.8
   GTP + H2O -> GMP + H+ + PPi  (cytosol)
   Genes: ITPA
   Evidence: PMID 11278832, 4310599
   Rhea 29392, 29391; KEGG R00426; MetaNetX MNXR102052 Closed in the default model.

66. MAR04171, EC 2.7.1.40
   GDP + H+ + PEP -> GTP + pyruvate  (cytosol)
   Genes: PKM or PKLR
   Evidence: PMID 1009117, 7154942
   Rhea 30297, 30295; KEGG R00430; MetaNetX MNXR100460 Closed in the default model.

67. MAR04290, EC 3.6.1.5
   H2O + ITP -> H+ + IDP + Pi  (extracellular)
   Genes: ENTPD1 or ENTPD3 or ENTPD8
   Evidence: PMID 15652174, 16752921, 17095758
   Rhea 28331, 28330; KEGG R00719; MetaNetX MNXR100892 Closed in the default model.

68. MAR04486, EC 2.7.1.1
   glucose + ITP -> glucose-6-phosphate + H+ + IDP  (cytosol)
   Genes: HKDC1 or HK1 or HK2 or HK3
   Evidence: PMID 16906315, 7061426, 7150652, 8717435
   KEGG R00725; MetaNetX MNXR105324 Closed in the default model.

69. MAR04488, EC 2.7.1.1
   fructose + ITP -> fructose-6-phosphate + H+ + IDP  (cytosol)
   Genes: HKDC1 or HK1 or HK2 or HK3
   Evidence: PMID 16906315, 7061426, 7150652, 8717435
   KEGG R00876; MetaNetX MNXR105326 Closed in the default model.

70. MAR04492, EC 2.7.1.1
   ITP + mannose -> H+ + IDP + mannose-6-phosphate  (cytosol)
   Genes: HKDC1 or HK1 or HK2 or HK3
   Evidence: PMID 16906315, 7061426, 7150652, 8717435
   KEGG R01327; MetaNetX MNXR105328 Closed in the default model.

71. MAR04495, EC 2.7.1.1
   glucosamine + ITP -> glucosamine-6-phosphate + H+ + IDP  (cytosol)
   Genes: HKDC1 or HK1 or HK2 or HK3
   Evidence: PMID 16906315, 7061426, 7150652, 8717435
   KEGG R01964; MetaNetX MNXR105330 Closed in the default model.

72. MAR04611, EC 1.17.4.1
   ATP + thioredoxin -> dATP + H2O + oxidized thioredoxin  (cytosol)
   Genes: (RRM2B and TXN2 and RRM1 and RRM2) or (RRM2B and TXN and RRM1 and RRM2)
   Evidence: PMID 6121703, 8074691
   KEGG R02014; MetaNetX MNXR104060, MNXR104070

73. MAR04487, EC 2.7.1.1
   dATP + glucose -> dADP + glucose-6-phosphate + H+  (cytosol)
   Genes: HKDC1 or HK1 or HK2 or HK3
   Evidence: PMID 16906315, 7061426, 7150652, 8717435
   KEGG R01139; MetaNetX MNXR105325 Closed in the default model.

74. MAR04421, EC 2.7.1.40
   dADP + H+ + PEP -> dATP + pyruvate  (cytosol)
   Genes: PKM or PKLR
   Evidence: PMID 1009117, 7154942
   Rhea 30729, 30727; KEGG R01138; MetaNetX MNXR97145 Closed in the default model.

75. MAR04489, EC 2.7.1.1
   dATP + fructose -> dADP + fructose-6-phosphate + H+  (cytosol)
   Genes: HKDC1 or HK1 or HK2 or HK3
   Evidence: PMID 16906315, 7061426, 7150652, 8717435
   KEGG R01140; MetaNetX MNXR105327 Closed in the default model.

76. MAR04480, EC 2.7.4.11, 2.7.4.3
   ADP + dADP <-> ATP + dAMP  (cytosol)
   Genes: AK2 or ACADVL or AK6 or ACOX3 or AK1 or ACADM or AK7 or AK3 or ACAD8 or AK5 or AK9 or AK4 or AK8 or ACAD9
   Evidence: PMID 11768308
   Rhea 23103, 23100; KEGG R01547; MetaNetX MNXR96117

77. MAR04632, EC 3.1.3.5
   dAMP + H2O -> deoxyadenosine + Pi  (cytosol)
   Genes: ACP3 or NT5C2 or NT5C1A or NT5C3A or NT5C or NT5E or NT5C3B or RBAK or NT5C1B or NT5M or NT5C1B-RDH14
   Evidence: PMID 11690631, 17405878, 6284244, 7999131
   KEGG R02088; MetaNetX MNXR102036 Closed in the default model.

78. MAR04493, EC 2.7.1.1
   dATP + mannose -> dADP + H+ + mannose-6-phosphate  (cytosol)
   Genes: HKDC1 or HK1 or HK2 or HK3
   Evidence: PMID 16906315, 7061426, 7150652, 8717435
   KEGG R01330; MetaNetX MNXR105329 Closed in the default model.

79. MAR04496, EC 2.7.1.1
   dATP + glucosamine -> dADP + glucosamine-6-phosphate + H+  (cytosol)
   Genes: HKDC1 or HK1 or HK2 or HK3
   Evidence: PMID 16906315, 7061426, 7150652, 8717435
   KEGG R01965; MetaNetX MNXR105331

80. MAR04044, EC 2.7.4.6
   ADP + dATP -> ATP + dADP  (cytosol)
   Genes: NME1-NME2 or NME3 or NME4 or NME5 or NME7 or NME6 or NME1 or NME2
   Evidence: PMID 11768308
   Rhea 27677, 27674; KEGG R01137; MetaNetX MNXR101940 Closed in the default model.

81. MAR04612, EC 1.17.4.1
   ADP + thioredoxin -> dADP + H2O + oxidized thioredoxin  (cytosol)
   Genes: (RRM2B and TXN2 and RRM1 and RRM2) or (RRM2B and TXN and RRM1 and RRM2)
   Evidence: PMID 6121703, 8074691
   KEGG R02017; MetaNetX MNXR104060

82. MAR04614, EC 1.17.4.1
   GTP + thioredoxin -> dGTP + H2O + oxidized thioredoxin  (cytosol)
   Genes: (RRM2B and TXN2 and RRM1 and RRM2) or (RRM2B and TXN and RRM1 and RRM2)
   Evidence: PMID 6121703, 8074691
   KEGG R02020; MetaNetX MNXR104060, MNXR104073

83. MAR04615, EC 1.17.4.1
   GDP + thioredoxin -> dGDP + H2O + oxidized thioredoxin  (cytosol)
   Genes: (RRM2B and TXN2 and RRM1 and RRM2) or (RRM2B and TXN and RRM1 and RRM2)
   Evidence: PMID 6121703, 8074691
   KEGG R02019; MetaNetX MNXR104060, MNXR104062

84. MAR04617, EC 1.17.4.1
   CTP + thioredoxin -> dCTP + H2O + oxidized thioredoxin  (cytosol)
   Genes: (RRM2B and TXN2 and RRM1 and RRM2) or (RRM2B and TXN and RRM1 and RRM2)
   Evidence: PMID 6121703, 8074691
   KEGG R02022; MetaNetX MNXR104060, MNXR104076

85. MAR04618, EC 1.17.4.1
   thioredoxin + UTP -> dUTP + H2O + oxidized thioredoxin  (cytosol)
   Genes: (RRM2B and TXN2 and RRM1 and RRM2) or (RRM2B and TXN and RRM1 and RRM2)
   Evidence: PMID 6121703, 8074691
   KEGG R02023; MetaNetX MNXR104060, MNXR104079

86. MAR04619, EC 1.17.4.1
   CDP + thioredoxin -> dCDP + H2O + oxidized thioredoxin  (cytosol)
   Genes: (RRM2B and TXN2 and RRM1 and RRM2) or (RRM2B and TXN and RRM1 and RRM2)
   Evidence: PMID 6121703, 8074691
   KEGG R02024; MetaNetX MNXR104060, MNXR104064

87. MAR04621, EC 1.17.4.1
   thioredoxin + UDP -> dUDP + H2O + oxidized thioredoxin  (cytosol)
   Genes: (RRM2B and TXN2 and RRM1 and RRM2) or (RRM2B and TXN and RRM1 and RRM2)
   Evidence: PMID 6121703, 8074691
   KEGG R02018; MetaNetX MNXR104060, MNXR104066

88. MAR04804, EC 4.1.1.21
   5-phosphoribosyl-4-carboxy-5-aminoimidazole + H+ <-> AIR + CO2  (cytosol)
   Genes: PAICS
   Evidence: PMID 4772278
   KEGG R04209; MetaNetX MNXR108735, MNXR95646

89. MAR04808, EC 6.3.5.3
   ATP + glutamine + H2O + N-formyl-GAR -> 5-phosphoribosylformylglycinamidine + ADP + glutamate + H+ + Pi  (cytosol)
   Genes: PFAS
   Evidence: PMID 6722784
   KEGG R04463; MetaNetX MNXR103165, MNXR108904

90. MAR04802, EC 6.3.3.1
   5-phosphoribosylformylglycinamidine + ATP -> ADP + AIR + 2 H+ + Pi  (cytosol)
   Genes: GART
   Evidence: PMID 4084560
   KEGG R04208; MetaNetX MNXR103157, MNXR108734

91. MAR04810, EC 6.3.2.6
   5-phosphoribosyl-4-carboxy-5-aminoimidazole + aspartate + ATP -> ADP + H+ + Pi + SAICAR  (cytosol)
   Genes: PAICS
   Evidence: PMID 17224163
   KEGG R04591; MetaNetX MNXR103158, MNXR108987

92. MAR04812, EC 4.3.2.2
   AICAR + fumarate <-> SAICAR  (cytosol)
   Genes: TNRC6B or ADSL
   Evidence: PMID 1872474
   KEGG R04559; MetaNetX MNXR108966, MNXR95494

93. MAR04814, EC 2.1.2.3
   10-formyl-THF + AICAR <-> FAICAR + THF  (cytosol)
   Genes: ATIC
   Evidence: PMID 11381136
   KEGG R04560; MetaNetX MNXR95639

94. MAR05301, EC 2.7.1.48
   GTP + uridine -> GDP + H+ + UMP  (cytosol)
   Genes: UCK1 or UCK2 or UCKL1
   Rhea 27651, 27650; KEGG R00968; MetaNetX MNXR105163 Closed in the default model.

95. MAR06603, EC 1.11.1.7
   H2O2 + urate <-> alloxan + 2 H+ + urea  (extracellular)
   Genes: PRDX6 or EPX or PXDN or PXDNL or LPO
   Evidence: PMID 10600166
   MetaNetX MNXR103755

96. MAR07144, EC 3.6.1.13, 3.6.1.53
   ADP-ribose + H2O -> AMP + 2 H+ + ribose-5-phosphate  (cytosol)
   Genes: TRPM2 or NUDT5 or ADPRM or NUDT9
   KEGG R01054; MetaNetX MNXR106807, MNXR95480 Closed in the default model.

97. MAR08755, EC 1.17.3.2
   H2O + hypoxanthine + O2 -> H2O2 + xanthine  (peroxisome)
   Genes: XDH
   KEGG R01769; MetaNetX MNXR105229 Closed in the default model.

98. MAR04648, EC 1.17.1.4
   H2O + NAD+ + xanthine -> H+ + NADH + urate  (peroxisome)
   Genes: XDH
   Evidence: PMID 11246119, 12632927
   Rhea 16670, 16669; KEGG R02103; MetaNetX MNXR105225 Closed in the default model.

99. MAR04650, EC 1.17.3.2
   H2O + O2 + xanthine -> H2O2 + urate  (peroxisome)
   Genes: XDH
   Evidence: PMID 16087479, 1643670, 16756494, 18600557, 8343533
   Rhea 21133, 21132; KEGG R02107; MetaNetX MNXR105228 Closed in the default model.

100. MAR04016, EC 2.7.4.6
   ADP + GTP -> ATP + GDP  (cytosol)
   Genes: NME1-NME2 or NME3 or NME4 or NME5 or NME7 or NME6 or NME1 or NME2
   Evidence: PMID 11768308
   Rhea 27689, 27686; KEGG R00330; MetaNetX MNXR96119 Closed in the default model.

101. MAR04018, EC 2.7.4.6
   ADP + GTP -> ATP + GDP  (mitochondria)
   Genes: NME1-NME2 or NME3 or NME4 or NME5 or NME7 or NME6 or NME1 or NME2
   Evidence: PMID 11768308
   Rhea 27689, 27686; KEGG R00330; MetaNetX MNXR96119 Closed in the default model.

102. MAR04291, EC 2.7.4.6
   ADP + ITP -> ATP + IDP  (cytosol)
   Genes: NME1-NME2 or NME3 or NME4 or NME5 or NME7 or NME6 or NME1 or NME2
   Evidence: PMID 11768308
   Rhea 30350, 30347; KEGG R00722; MetaNetX MNXR101941 Closed in the default model.

103. MAR04420, EC 2.7.4.6
   ADP + dATP -> ATP + dADP  (mitochondria)
   Genes: NME1-NME2 or NME3 or NME4 or NME5 or NME7 or NME6 or NME1 or NME2
   Evidence: PMID 11768308
   Rhea 27676, 27674; KEGG R01137; MetaNetX MNXR101940 Closed in the default model.

104. MAR04572, EC 2.7.4.6
   ADP + dGTP -> ATP + dGDP  (mitochondria)
   Genes: NME1-NME2 or NME3 or NME4 or NME5 or NME7 or NME6 or NME1 or NME2
   Evidence: PMID 11768308, 2546816, 2832402
   Rhea 27692, 27690; KEGG R01857; MetaNetX MNXR96118 Closed in the default model.